AGORA2 Staphylococcus aureus subsp aureus COL: Glycolysis/gluconeogenesis
Organism: Staphylococcus aureus subsp aureus COL
33 reactions and 32 genes.

1. 6-phospho-beta-glucosidase, EC 3.2.1.86
   H2O + Salicin 6-phosphate -> 2-(Hydroxymethyl)phenol + D-Glucose 6-phosphate  (cytosol)
   Genes: SACOL_RS01270
   MetaNetX MNXR68225

2. alpha-D-Glucose 6-phosphate ketol-isomerase, EC 5.3.1.9
   D-Glucose 6-phosphate <-> beta-D-glucose 6-phosphate  (cytosol)
   Genes: SACOL_RS04950
   MetaNetX MNXR69084

3. beta-D-Glucose 6-phosphate ketol-isomerase, EC 5.3.1.9
   beta-D-glucose 6-phosphate <-> D-Fructose 6-phosphate  (cytosol)
   Genes: SACOL_RS04950
   MetaNetX MNXR82946

4. Phosphofructokinase, EC 2.7.1.11
   ATP + D-Fructose 6-phosphate -> ADP + D-Fructose 1,6-bisphosphate + H+  (cytosol)
   Genes: 93062.4.415_22.peg
   MetaNetX MNXR102507

5. Fructose-Bisphosphate Aldolase, EC 4.1.2.13
   D-Fructose 1,6-bisphosphate <-> Dihydroxyacetone phosphate + Glyceraldehyde 3-phosphate  (cytosol)
   Genes: 93062.4.1932_4.peg or 93062.4.2123_5.peg
   Rhea 14732; KEGG R01068; MetaNetX MNXR99459

6. Triose-Phosphate Isomerase, EC 5.3.1.1
   Dihydroxyacetone phosphate <-> Glyceraldehyde 3-phosphate  (cytosol)
   Genes: 93062.4.329_45.peg
   KEGG R01015; MetaNetX MNXR104918

7. Glyceraldehyde-3-Phosphate Dehydrogenase, EC 1.2.1.12, 1.2.1.59
   Glyceraldehyde 3-phosphate + NAD+ + phosphate <-> 3-Phospho-D-glyceroyl phosphate + H+ + NADH  (cytosol)
   Rhea 10303; KEGG R01061; MetaNetX MNXR100040

8. Acylphosphatase, EC 3.6.1.7
   3-Phospho-D-glyceroyl phosphate + H2O -> 3-Phospho-D-glycerate + H+ + phosphate  (cytosol)
   Genes: SACOL_RS07335
   KEGG R01515; MetaNetX MNXR95410

9. Phosphoglycerate Kinase, EC 2.7.2.3
   3-Phospho-D-glycerate + ATP <-> 3-Phospho-D-glyceroyl phosphate + ADP  (cytosol)
   Genes: 93062.4.328_30.peg
   Rhea 14804; KEGG R01512; MetaNetX MNXR102538

10. D-Glyceraldehyde-3-phosphate:NADP+ oxidoreductase(phosphorylating), EC 1.2.1.13, 1.2.1.59
   Glyceraldehyde 3-phosphate + NADP+ + phosphate <-> 3-Phospho-D-glyceroyl phosphate + H+ + NADPH  (cytosol)
   Genes: 93062.4.1951_12.peg
   MetaNetX MNXR50925

11. Phosphoglycerate Mutase, EC 5.4.2.1, 5.4.2.11, 5.4.2.12
   D-Glycerate 2-phosphate <-> 3-Phospho-D-glycerate  (cytosol)
   Genes: 93062.4.2472_33.peg or 93062.4.330_34.peg
   Rhea 15904; KEGG R01518; MetaNetX MNXR102547

12. Fructose-Bisphosphatase, EC 3.1.3.11
   D-Fructose 1,6-bisphosphate + H2O -> D-Fructose 6-phosphate + phosphate  (cytosol)
   Genes: 93062.4.2575_9.peg
   MetaNetX MNXR99465

13. Glucose-6-Phosphate Isomerase, EC 5.3.1.9
   D-Glucose 6-phosphate <-> D-Fructose 6-phosphate  (cytosol)
   Genes: 93062.4.1118_27.peg
   MetaNetX MNXR102535

14. Phosphoglucomutase, EC 5.4.2.2, 5.4.2.5, 5.4.2.8
   D-Glucose 1-phosphate <-> D-Glucose 6-phosphate  (cytosol)
   KEGG R08639; MetaNetX MNXR102548

15. Salicin 6 phosphate glucohydrolase, EC 3.2.1.86
   H2O + Salicin 6-phosphate -> 2-(Hydroxymethyl)phenol + beta-D-glucose 6-phosphate  (cytosol)
   Genes: SACOL_RS01270
   MetaNetX MNXR54928

16. Arbutin 6-phosphate glucohydrolase, EC 3.2.1.86
   Arbutin 6-phosphate + H2O -> D-Glucose 6-phosphate + Hydroquinone  (cytosol)
   Genes: SACOL_RS01270
   MetaNetX MNXR80352

17. Arbutin 6-phosphate glucohydrolase, EC 3.2.1.86
   Arbutin 6-phosphate + H2O -> beta-D-glucose 6-phosphate + Hydroquinone  (cytosol)
   Genes: SACOL_RS01270
   MetaNetX MNXR79708

18. alcohol dehydrogenase (ethanol), EC 1.1.1.1, 1.1.1.71
   Ethanol + NAD+ <-> Acetaldehyde + H+ + NADH  (cytosol)
   Genes: SACOL_RS00685 or SACOL_RS03415
   Rhea 25293; KEGG R00754; MetaNetX MNXR95725

19. Aldehyde Dehydrogenase (Acetaldehyde, NAD), EC 1.2.1.3, 1.2.1.5
   Acetaldehyde + H2O + NAD+ -> Acetate + 2 H+ + NADH  (cytosol)
   Genes: SACOL_RS11060 or SACOL_RS10370
   Rhea 25297; KEGG R00710; MetaNetX MNXR95749

20. Acetyl Coenzyme A Synthetase, EC 6.2.1.1
   Acetate + ATP + CoA -> Acetyl-CoA + AMP + Diphosphate  (cytosol)
   Genes: SACOL_RS09130
   Rhea 23179; KEGG R00235; MetaNetX MNXR95413

21. pyruvate dehydrogenase (dihydrolipoamide) reversible, EC 2.3.1.12
   S-Acetyldihydrolipoamide + CoA <-> Acetyl-CoA + dihydrolipoamide  (cytosol)
   Genes: SACOL_RS05640
   MetaNetX MNXR55828

22. pyruvate dehydrogenase (dihydrolipoamide dehydrogenase), EC 1.8.1.4
   dihydrolipoamide + NAD+ -> H+ + lipoamide + NADH  (cytosol)
   Genes: SACOL_RS07960 or SACOL_RS05645 or SACOL_RS03305
   MetaNetX MNXR55548

23. Thiamin diphosphate carboxylase
   Acetaldehyde + Thiamine diphosphate <-> Hydroxy ethyl Thiamin diphosphate  (cytosol)
   Genes: SACOL_RS00880
   MetaNetX MNXR73687

24. aldehyde dehydrogenase D glyceraldehyde NAD
   D-Glyceraldehyde + H2O + NAD+ -> D-glycerate + 2 H+ + NADH  (cytosol)
   Genes: SACOL_RS10370 or SACOL_RS11060

25. 6-phospho-beta-glucosidase, EC 3.2.1.86
   6-Phospho-beta-D-glucosyl-(1,4)-D-glucose + H2O -> D-Glucose 6-phosphate + D-glucose  (cytosol)
   Genes: SACOL_RS01270
   MetaNetX MNXR93692

26. aldose 1-epimerase (glucose), reversible, EC 5.1.3.3
   beta D-glucose <-> D-glucose  (cytosol)
   Genes: SACOL_RS12260
   MetaNetX MNXR93728

27. Hexokinase (D-Glucose:ATP), EC 2.7.1.1, 2.7.1.2
   ATP + D-glucose -> ADP + D-Glucose 6-phosphate + H+  (cytosol)
   Genes: SACOL_RS08180
   Rhea 17828; KEGG R00299; MetaNetX MNXR100612

28. Enolase, EC 4.2.1.11
   D-Glycerate 2-phosphate <-> H2O + Phosphoenolpyruvate  (cytosol)
   Genes: 93062.4.331_3.peg
   Rhea 10167; KEGG R00658; MetaNetX MNXR97932

29. Pyruvate Kinase, EC 2.7.1.40
   ADP + H+ + Phosphoenolpyruvate -> ATP + Pyruvate  (cytosol)
   Genes: 93062.4.414_36.peg
   Rhea 18160; KEGG R00200; MetaNetX MNXR103371

30. L-Lactate Dehydrogenase, EC 1.1.1.27
   L-lactate + NAD+ <-> H+ + NADH + Pyruvate  (cytosol)
   Genes: SACOL_RS13695 or SACOL_RS01135
   Rhea 23447; KEGG R00703; MetaNetX MNXR101040

31. fructose-1-phosphate kinase, EC 2.7.1.56
   ATP + D-Fructose 1-phosphate -> ADP + D-Fructose 1,6-bisphosphate + H+  (cytosol)
   Genes: SACOL_RS03895 and SACOL_RS11490
   MetaNetX MNXR2301

32. ATPD-glucose 6-phosphotransferase, EC 2.7.1.1
   ATP + beta D-glucose -> ADP + beta-D-glucose 6-phosphate + H+  (cytosol)
   Genes: SACOL_RS08180
   MetaNetX MNXR5673

33. Phosphofructokinase, EC 2.7.1.11
   ATP + D-Tagatose 6-phosphate -> ADP + H+ + D-Tagatose 1,6-biphosphate  (cytosol)
   Genes: (SACOL_RS03895 and SACOL_RS11490) or SACOL_RS08935
   MetaNetX MNXR4173